Butanoate metabolism in Escherichia coli P0299917 1
Subsystem of AGORA2 Escherichia coli P0299917 1, a genome-scale metabolic model of Escherichia coli P0299917 1, version 2.01. It holds 9 reactions and 8 genes.

1. (S)-3-Hydroxybutanoyl-coa[c] 3-epimerase, EC 5.1.2.3
   (S)-3-hydroxybutanoyl-CoA(4-) ⇌ (R)-3-hydroxybutanoyl-CoA(4-)  (cytosol)
   Genes: ECP02999171_RS24335 or ECP02999171_RS15340

2. Acetyl-CoA:acetoacetyl-CoA transferase, reversible, EC 2.8.3.8
   Acetoacetyl-CoA + Acetate ⇌ Acetoacetate + Acetyl-CoA  (cytosol)
   Genes: ECP02999171_RS11310 and ECP02999171_RS11310

3. (R)-3-Hydroxybutanoate:NAD+ oxidoreductase, EC 1.1.1.30
   (R)-3-hydroxybutyrate + Nicotinamide adenine dinucleotide ⇌ Acetoacetate + proton + Nicotinamide adenine dinucleotide - reduced  (cytosol)
   Genes: ECP02999171_RS17480

4. Acetyl-CoA:butyrate-CoA transferase, reversible, EC 2.8.3.8
   Acetate + Butanoyl-CoA ⇌ Acetyl-CoA + Butyrate  (cytosol)
   Genes: ECP02999171_RS11310 and ECP02999171_RS11310

5. glutaryl-CoA dehydrogenase, EC 1.3.8.6
   Flavin adenine dinucleotide oxidized + glutaryl-CoA(5-) + proton → crotonoyl-CoA(4-) + Carbon dioxide + Flavin adenine dinucleotide reduced  (cytosol)

6. acyl-CoA dehydrogenase (butanoyl-CoA), EC 1.3.8.1
   crotonoyl-CoA(4-) + proton + Nicotinamide adenine dinucleotide - reduced ⇌ Butanoyl-CoA + Nicotinamide adenine dinucleotide  (cytosol)
   Genes: ECP02999171_RS02180

7. malate decarboxylating oxidoreductase (decarboxylating), EC 1.1.1.83
   D-Malate + Nicotinamide adenine dinucleotide → Carbon dioxide + Nicotinamide adenine dinucleotide - reduced + Pyruvate  (cytosol)
   Genes: ECP02999171_RS11850 and ECP02999171_RS11850

8. succinate-semialdehyde dehydrogenase (NAD), reversible, EC 1.2.1.16, 1.2.1.24
   Water + Nicotinamide adenine dinucleotide + Succinic semialdehyde ⇌ 2 proton + Nicotinamide adenine dinucleotide - reduced + Succinate  (cytosol)
   Genes: ECP02999171_RS10585

9. succinate-semialdehyde dehydrogenase (NADP), reversible, EC 1.2.1.16
   Water + Nicotinamide adenine dinucleotide phosphate + Succinic semialdehyde ⇌ 2 proton + Nicotinamide adenine dinucleotide phosphate - reduced + Succinate  (cytosol)
   Genes: ECP02999171_RS17100